One subsystem of AGORA2 Salmonella enterica subsp enterica serovar Heidelberg str 41579, a genome-scale metabolic model of Salmonella enterica subsp enterica serovar Heidelberg str 41579, version 2.01: 17 reactions and 22 genes.

reaction | equation | compartment | EC | gene rule | PMID
5aizc decarboxylase | 5-amino-1-(5-phospho-D-ribosyl)imidazole-4-carboxylate + proton => 5-amino-1-(5-phospho-D-ribosyl)imidazole + Carbon dioxide | cytosol | 4.1.1.21 | (SEEH1579_RS26785 and SEEH1579_RS26780) or SEEH1579_RS26780 or SEEH1579_RS26785 | -
5-Hydroxyisourate amidohydrolase | 5-Hydroxyisourate + Water <=> 5-Hydroxy-2-oxo-4-ureido-2,5-dihydro-1H-imidazole-5-carboxylate + proton | cytosol | - | SEEH1579_RS35060 or WP_000126610.1 or WP_000459930.1 | -
Adenosine Deaminase | Adenosine + Water + proton => Inosine + Ammonium | cytosol | 3.5.4.4 | WP_000565565.1 or SEEH1579_RS35625 | -
Purine-Nucleoside Phosphorylase (Inosine) | Inosine + hydrogenphosphate <=> Hypoxanthine + alpha-D-Ribose 1-phosphate | cytosol | 2.4.2.1, 2.4.2.15 | SEEH1579_RS46805 or SEEH1579_RS34575 or (WP_000224870.1 or WP_001119748.1) | -
Purine-Nucleoside Phosphorylase (Deoxyinosine) | Deoxyinosine + hydrogenphosphate <=> 2-Deoxy-D-ribose 1-phosphate + Hypoxanthine | cytosol | 2.4.2.1, 2.4.2.4 | SEEH1579_RS46805 or SEEH1579_RS34575 or (WP_000224870.1 or WP_001119748.1) | -
Purine-Nucleoside Phosphorylase (Deoxyadenosine) | 2-deoxyadenosine + hydrogenphosphate <=> 2-Deoxy-D-ribose 1-phosphate + Adenine | cytosol | 2.4.2.1 | SEEH1579_RS46805 or SEEH1579_RS34575 or (WP_001119748.1 or WP_000224870.1) | -
Purine-Nucleoside Phosphorylase (Deoxyguanosine) | Deoxyguanosine + hydrogenphosphate <=> 2-Deoxy-D-ribose 1-phosphate + Guanine | cytosol | 2.4.2.1, 2.4.2.4 | SEEH1579_RS46805 or SEEH1579_RS34575 or (WP_001119748.1 or WP_000224870.1) | -
Guanine Deaminase | Guanine + Water + proton => Ammonium + Xanthine | cytosol | 3.5.4.3 | SEEH1579_RS35625 or WP_000565565.1 | -
Xanthine phosphoribosyltransferase, reversible | Diphosphate + Xanthosine 5-phosphate <=> 5-Phospho-alpha-D-ribose 1-diphosphate + Xanthine | cytosol | 2.4.2.22, 2.4.2.8 | SEEH1579_RS45925 or SEEH1579_RS25465 or WP_001292018.1 | -
Purine-Nucleoside Phosphorylase (Guanosine) | Guanosine + hydrogenphosphate <=> Guanine + alpha-D-Ribose 1-phosphate | cytosol | 2.4.2.1, 2.4.2.15 | SEEH1579_RS46805 or SEEH1579_RS34575 or (WP_001119748.1 or WP_000224870.1) | -
Purine nucleoside:orthophosphate ribosyltransferase | Nebularine + hydrogenphosphate <=> Purine + alpha-D-Ribose 1-phosphate | cytosol | - | WP_001119748.1 or WP_000224870.1 | -
adenosine hydrolase | Adenosine + Water => Adenine + D-ribose | cytosol | 3.2.2.8 | SEEH1579_RS47190 | -
allantoinase | Allantoin + Water => allantoate + proton | cytosol | 3.5.2.5 | SEEH1579_RS26730 | -
Allantoate amidinohydrolase | allantoate + Water <=> (-)-Ureidoglycolate + Urea | cytosol | 3.5.3.4 | WP_000195682.1 | -
ureidoglycolate dehydrogenase | Nicotinamide adenine dinucleotide + (-)-Ureidoglycolate => proton + Nicotinamide adenine dinucleotide - reduced + Oxalureate | cytosol | 1.1.1.154 | (WP_000104231.1 or WP_000703872.1 or SEEH1579_RS26755) or (WP_000104231.1 or WP_000703872.1 or SEEH1579_RS26755) | -
(S)-urdglyc[c]:nad[c]P+ oxidoreductase | Nicotinamide adenine dinucleotide phosphate + (-)-Ureidoglycolate <=> proton + Nicotinamide adenine dinucleotide phosphate - reduced + Oxalureate | cytosol | 1.1.1.154 | (WP_000104231.1 or WP_000703872.1 or SEEH1579_RS26755) or (SEEH1579_RS26755 or WP_000104231.1 or WP_000703872.1) | -
5-Nucleotidase (IMP) | Water + IMP => Inosine + hydrogenphosphate | cytosol | 3.1.3.5, 3.1.3.99 | SEEH1579_RS31090 or SEEH1579_RS26595 | -

Subsystem: Purine catabolism